Model Exported from COBRA Toolbox (hongzhonglu/yeast_GEM_multi_omics_analysis): Pantothenate and coa biosynthesis
Organism: Saccharomyces cerevisiae S288C
9 reactions and 10 genes.

1. 2-dehydropantoate 2-reductase (r_0019)
   2-dehydropantoate + H+ + NADPH -> (R)-pantoate + NADP(+)  (cytoplasm)
   Genes: PAN5 [YHR063C]

2. pantothenate synthase (r_0843)
   (R)-pantoate + ATP + beta-alanine -> (R)-pantothenate + AMP + diphosphate + H+  (cytoplasm)
   Genes: PAN6 [YIL145C]

3. pantothenate kinase (r_0842)
   (R)-pantothenate + ATP -> (R)-4'-phosphopantothenic acid + ADP + H+  (cytoplasm)
   Genes: CAB1 [YDR531W]

4. phosphopantothenate-cysteine ligase (r_0905)
   (R)-4'-phosphopantothenic acid + CTP + L-cysteine -> CMP + diphosphate + H+ + N-[(R)-4-phosphonopantothenoyl]-L-cysteine  (cytoplasm)
   Genes: CAB2 [YIL083C]

5. phosphopantothenoylcysteine decarboxylase (r_0906)
   H+ + N-[(R)-4-phosphonopantothenoyl]-L-cysteine -> carbon dioxide + pantetheine 4'-phosphate  (cytoplasm)
   Genes: CAB3 [YKL088W] and SIS2 [YKR072C] and VHS3 [YOR054C]

6. pantetheine-phosphate adenylyltransferase (r_0841)
   ATP + H+ + pantetheine 4'-phosphate -> 3'-dephospho-CoA + diphosphate  (cytoplasm)
   Genes: CAB4 [YGR277C]

7. dephospho-CoA kinase (r_1736)
   3'-dephospho-CoA + ATP -> ADP + coenzyme A + H+  (cytoplasm)
   Genes: CAB5 [YDR196C]

8. 3-methyl-2-oxobutanoate hydroxymethyltransferase (r_0063)
   3-methyl-2-oxobutanoate + 5,10-methylenetetrahydrofolate + H2O -> 2-dehydropantoate + THF  (cytoplasm)
   Genes: ECM31 [YBR176W]

9. panthetheine-phosphate adenylyltransferase (r_1997)
   ATP + H+ + pantetheine 4'-phosphate -> 3'-dephospho-CoA + diphosphate  (cytoplasm)

Genes: PAN5, ECM31, CAB4, CAB1, PAN6, CAB2, CAB3, SIS2, VHS3, CAB5